Cardiolipin Biosynthesis CL(22:5(7Z,10Z,13Z,16Z,19Z)/18:0/18:0/16:1(9Z)) (SMP0239090)

Organism: Homo sapiens
Category: Metabolite Pathway / Metabolic

Description:
Cardiolipin (CL) is an important component of the inner mitochondrial membrane where it constitutes about 20% of the total lipid composition. It is essential for the optimal function of numerous enzymes that are involved in mitochondrial energy metabolism (Wikipedia). Cardiolipin biosynthesis occurs mainly in the mitochondria, but there also exists an alternative synthesis route for CDP-diacylglycerol that takes place in the endoplasmic reticulum. This second route may supplement this pathway. All membrane-localized enzymes are coloured dark green in the image. First, dihydroxyacetone phosphate (or glycerone phosphate) from glycolysis is used by the cytosolic enzyme glycerol-3-phosphate dehydrogenase [NAD(+)] to synthesize sn-glycerol 3-phosphate. Second, the mitochondrial outer membrane enzyme glycerol-3-phosphate acyltransferase esterifies an acyl-group to the sn-1 position of sn-glycerol 3-phosphate to form 1-acyl-sn-glycerol 3-phosphate (lysophosphatidic acid or LPA). Third, the enzyme 1-acyl-sn-glycerol-3-phosphate acyltransferase converts LPA into phosphatidic acid (PA or 1,2-diacyl-sn-glycerol 3-phosphate) by esterifying an acyl-group to the sn-2 position of the glycerol backbone. PA is then transferred to the inner mitochondrial membrane to continue cardiolipin synthesis. Fourth, magnesium-dependent phosphatidate cytidylyltransferase catalyzes the conversion of PA into CDP-diacylglycerol. Fifth, CDP-diacylglycerol--glycerol-3-phosphate 3-phosphatidyltransferase synthesizes phosphatidylglycerophosphate (PGP). Sixth, phosphatidylglycerophosphatase and protein-tyrosine phosphatase dephosphorylates PGP to form phosphatidylglycerol (PG). Last, cardiolipin synthase catalyzes the synthesis of cardiolipin by transferring a phosphatidyl group from a second CDP-diacylglycerol to PG. It requires a divalent metal cation cofactor.

Reactions among these elements:
1. Dihydroxyacetone phosphate + NADH => Glycerol 3-phosphate + NAD; catalyst: Glycerol-3-phosphate dehydrogenase [NAD(+)], cytoplasmic (GPD1)
2. Clupanodonoyl-CoA + Glycerol 3-phosphate => Coenzyme A + LysoPA(22:5(7Z,10Z,13Z,16Z,19Z)/0:0); catalyst: Glycerol-3-phosphate acyltransferase (GPAM)
3. LysoPA(22:5(7Z,10Z,13Z,16Z,19Z)/0:0) + Stearoyl-CoA => PA(22:5(7Z,10Z,13Z,16Z,19Z)/18:0) + Coenzyme A; catalyst: 1-Acyl-sn-glycerol-3-phosphate acyltransferase epsilon (AGPAT5)
4. Cytidine triphosphate + PA(22:5(7Z,10Z,13Z,16Z,19Z)/18:0) => Pyrophosphate + CDP-DG(22:5(7Z,10Z,13Z,16Z,19Z)/18:0); catalyst: Phosphatidate cytidylyltransferase 2 (CDS2)
5. CDP-DG(22:5(7Z,10Z,13Z,16Z,19Z)/18:0) + Glycerol 3-phosphate => PGP(22:5(7Z,10Z,13Z,16Z,19Z)/18:0) + Cytidine monophosphate; catalyst: CDP-diacylglycerol--glycerol-3-phosphate 3-phosphatidyltransferase, mitochondrial (PGS1)

Proteins:
Glycerol-3-phosphate dehydrogenase [NAD(+)], cytoplasmic (GPD1, P21695); 1-Acyl-sn-glycerol-3-phosphate acyltransferase epsilon (AGPAT5, Q9NUQ2); Phosphatidate cytidylyltransferase 2 (CDS2, O95674); CDP-diacylglycerol--glycerol-3-phosphate 3-phosphatidyltransferase, mitochondrial (PGS1, Q32NB8); Phosphatidylglycerophosphatase and protein-tyrosine phosphatase 1 (PTPMT1, Q8WUK0); Cardiolipin synthase (CRLS1, Q9UJA2); Glycerol-3-phosphate acyltransferase

Genes in the diagram:
GPAM

Metabolites:
CDP-DG(18:0/16:1(9Z)); CDP-DG(22:5(7Z,10Z,13Z,16Z,19Z)/18:0); Clupanodonoyl-CoA; Coenzyme A; Cytidine monophosphate; Cytidine triphosphate; Dihydroxyacetone phosphate; Glycerol 3-phosphate; Hydrogen Ion; LysoPA(22:5(7Z,10Z,13Z,16Z,19Z)/0:0); NAD; NADH; PA(22:5(7Z,10Z,13Z,16Z,19Z)/18:0); PG(16:0/16:0); PGP(22:5(7Z,10Z,13Z,16Z,19Z)/18:0); Phosphate; Pyrophosphate; Stearoyl-CoA; Water

References:
PMID 16678169, PMID 21173190, PMID 22409430, PMID 18238778, PMID 24549054, PMID 7772607, PMID 14702039, PMID 17974005